176279.9 (emmamglass/Bacterial_Pathogens_GENRE_Database): Starch and sucrose metabolism
Organism: Staphylococcus epidermidis RP62A
13 reactions and 17 genes.
The model file names no subsystems; reactions are grouped by the subsystem or pathway that their identifiers have in BiGG, VMH, KEGG or MetaCyc, so a group may be only a fragment of its pathway.
Identifiers like cls:CXIVA_04240 are KEGG genes, often of other species, which seem to stand in for this genome's matching genes.

- H2O -> beta-D-Xylose in the cytosol. D-xylose xylohydrolase (EC 3.2.1.37), encoded by cls:CXIVA_04240 or paef:R50345_22130 or bpro:PMF13cell1_01781 or paee:R70331_07050.
- Sucrose + Protein N-pros-phosphohistidine <-> 6-Phosphosucrose + Protein histidine in the cytosol. R06212 (EC 2.7.1.69), encoded by ser:SERP1968 or ser:SERP1900.
- H2O + 6-Phosphosucrose <-> D-glucose-6-phosphate + D-Fructose in the cytosol. Beta-Fructofuranosidase (EC 3.2.1.26), encoded by ser:SERP1495.
- Maltose + Protein N-pros-phosphohistidine <-> maltose-6-phosphate + Protein histidine in the cytosol. Protein-N(pai)-phosphohistidine:sugar N(pai)-phosphotransferase (EC 2.7.1.69), encoded by ser:SERP1909 or ser:SERP0998.
- TRHL + Protein N-pros-phosphohistidine <-> Trehalose 6-phosphate + Protein histidine in the cytosol. rxn11965 (EC 2.7.1.69), encoded by ser:SERP0998.
- D-Glucoside + H2O <-> D-Glucose + ROH in the cytosol. D-Glucoside glucohydrolase (EC 3.2.1.21), encoded by mfol:DXT68_14260.
- CELB + H2O <-> 2 beta-D-Glucose in the cytosol. Cellobiose Glucohydrolase (EC 3.2.1.21), encoded by mfol:DXT68_14260.
- H2O -> beta-D-Glucose in the cytosol. 1,4-alpha-D-glucan glucohydrolase (EC 3.2.1.21, 3.2.1.3), encoded by mfol:DXT68_14260.
- UDP -> UDP-glucose in the cytosol. UDP-glucose:glycogen 4-alpha-D-glucosyltransferase (EC 2.4.1.11, 2.4.1.12, 2.4.1.168), encoded by gez:FE251_12780 or say:TPY_1410.
- H2O + Maltose <-> 2 ALPHA-D-GLUCOSE in the cytosol. maltose glucohydrolase (EC 3.2.1.20), encoded by ser:SERP1070 or dco:SAMEA4475696_1400.
- H2O + Sucrose <-> FRUCTOSE + ALPHA-D-GLUCOSE in the cytosol. R06088 (EC 3.2.1.20, 3.2.1.26, 3.2.1.48), encoded by ser:SERP1070 or dco:SAMEA4475696_1400 or ser:SERP1495.
- ATP + FRUCTOSE <-> ADP + H+ + 6-O-phosphonato-beta-D-fructofuranose in the cytosol. Hexokinase (EC 2.7.1.1, 2.7.1.4), encoded by ser:SERP1494.
- beta-D-Glucose 1-phosphate <-> beta-D-Glucose 6-phosphate in the cytosol. beta-D-Glucose 1-phosphate 1,6-phosphomutase (EC 5.4.2.6), encoded by bacc:BRDCF_p883 or aur:HMPREF9243_0303.